Purine synthesis in Escherichia coli BL21
Subsystem of AGORA2 Escherichia coli BL21, a genome-scale metabolic model of Escherichia coli BL21, version 2.01. It holds 13 reactions and 13 genes.

reaction | equation | compartment | EC | gene rule | PMID
ADSL1r: adenylsuccinate lyase | N6-(1,2-Dicarboxyethyl)-AMP <-> AMP + Fumarate | cytosol | 4.3.2.2 | SR36_RS05805 | -
ADSL2r: adenylosuccinate lyase | (S)-2-[5-Amino-1-(5-phospho-D-ribosyl)imidazole-4-carboxamido]succinate <-> 5-Amino-1-(5-Phospho-D-ribosyl)imidazole-4-carboxamide + Fumarate | cytosol | 4.3.2.2 | SR36_RS05805 | -
AICART: Phosphoribosylaminoimidazolecarboxamide Formyltransferase | 10-Formyltetrahydrofolate + 5-Amino-1-(5-Phospho-D-ribosyl)imidazole-4-carboxamide <-> 5-Formamido-1-(5-phospho-D-ribosyl)imidazole-4-carboxamide + 5,6,7,8-Tetrahydrofolate | cytosol | 2.1.2.3 | 511693.5.4102_12.peg | -
IMPC: IMP Cyclohydrolase | H2O + IMP <-> 5-Formamido-1-(5-phospho-D-ribosyl)imidazole-4-carboxamide | cytosol | 2.1.2.3, 3.5.4.10 | 511693.5.4102_12.peg | -
GLUPRT: Glutamine Phosphoribosyldiphosphate Amidotransferase | L-glutamine + H2O + 5-Phospho-alpha-D-ribose 1-diphosphate -> L-glutamate + Diphosphate + 5-Phospho-beta-D-ribosylamine | cytosol | 2.4.2.14 | 511693.5.2349.peg | -
PRAGS: phosphoribosylglycinamide synthetase | ATP + Glycine + 5-Phospho-beta-D-ribosylamine -> ADP + N1-(5-Phospho-D-ribosyl)glycinamide + H+ + phosphate | cytosol | 6.3.4.13 | 511693.5.4101.peg | -
GARFTi: phosphoribosylglycinamide formyltransferase, irreversible | 10-Formyltetrahydrofolate + N1-(5-Phospho-D-ribosyl)glycinamide -> N2-Formyl-N1-(5-phospho-D-ribosyl)glycinamide + H+ + 5,6,7,8-Tetrahydrofolate | cytosol | 2.1.2.2 | 511693.5.1935_4.peg or 511693.5.2518_3.peg | -
PRFGS: Phosphoribosylformylglycinamidine Synthase | ATP + N2-Formyl-N1-(5-phospho-D-ribosyl)glycinamide + L-glutamine + H2O -> ADP + 2-(Formamido)-N1-(5-phospho-D-ribosyl)acetamidine + L-glutamate + H+ + phosphate | cytosol | 6.3.5.3 | 511693.5.2582_5_6.peg or 511693.5.2582_5_6.peg or 511693.5.2583_5_6.peg or 511693.5.2583_5_6.peg | -
PRAIS: phosphoribosylaminoimidazole synthase | ATP + 2-(Formamido)-N1-(5-phospho-D-ribosyl)acetamidine -> ADP + 5-amino-1-(5-phospho-D-ribosyl)imidazole + 2 H+ + phosphate | cytosol | 6.3.3.1 | 511693.5.2517_8.peg | -
AIRC4: Phosphoribosylaminoimidazole carboxylase | 5-amino-1-(5-phospho-D-ribosyl)imidazole + ATP + Bicarbonate -> 5-amino-1-(5-phospho-D-ribosyl)imidazole-4-carboxylate + ADP + H+ + phosphate | cytosol | 4.1.1.21 | 511693.5.510_9.peg | -
PRASCSi: phosphoribosylaminoimidazolesuccinocarboxamide synthase | 5-amino-1-(5-phospho-D-ribosyl)imidazole-4-carboxylate + L-aspartate + ATP -> (S)-2-[5-Amino-1-(5-phospho-D-ribosyl)imidazole-4-carboxamido]succinate + ADP + H+ + phosphate | cytosol | 6.3.2.6 | 511693.5.2490_10.peg | -
GART: GAR transformylase-T | ATP + Formate + N1-(5-Phospho-D-ribosyl)glycinamide -> ADP + N2-Formyl-N1-(5-phospho-D-ribosyl)glycinamide + H+ + phosphate | cytosol | 2.1.2.- | SR36_RS09370 | -
INSK: Insosine Kinase | ATP + Inosine -> ADP + H+ + IMP | cytosol | 2.7.1.73 | SR36_RS02240 | -